Peptide metabolism in Bradyrhizobium elkanii USDA 76
Subsystem of AGORA 1.03 Bradyrhizobium elkanii USDA 76, a genome-scale metabolic model of Bradyrhizobium elkanii USDA 76. It holds 18 reactions and 3 genes.

reaction | equation | compartment | EC | gene rule | PMID
Hydrolysis of L-alanyl-L-aspartate | L-alanyl-L-aspartate + H2O <-> L-alanine + L-aspartate(1-) | cytosol | - | g.32186.CDS.2203 or g.32186.CDS.5230 or g.32186.CDS.2551 | -
Hydrolysis of L-alanyl-L-glutamine | L-alanyl-L-glutamine + H2O <-> L-alanine + L-glutamine | cytosol | - | g.32186.CDS.2203 or g.32186.CDS.5230 or g.32186.CDS.2551 | -
Hydrolysis of L-alanyl-L-glutamate | L-alanyl-L-glutamate + H2O <-> L-alanine + L-glutamate(1-) | cytosol | - | g.32186.CDS.2203 or g.32186.CDS.5230 or g.32186.CDS.2551 | -
Hydrolysis of L-alanylglycine | L-alanylglycine + H2O <-> L-alanine + Glycine | cytosol | - | g.32186.CDS.2203 or g.32186.CDS.5230 or g.32186.CDS.2551 | -
Hydrolysis of L-alanyl-L-histidine | L-alanyl-L-histidine + H2O <-> L-alanine + L-histidine | cytosol | - | g.32186.CDS.2203 or g.32186.CDS.5230 or g.32186.CDS.2551 | -
Hydrolysis of L-alanyl-L-leucine | L-alanyl-L-leucine + H2O <-> L-alanine + L-leucine | cytosol | - | g.32186.CDS.2203 or g.32186.CDS.5230 or g.32186.CDS.2551 | -
Hydrolysis of L-alanyl-L-threonine | L-alanyl-L-threonine + H2O <-> L-alanine + L-threonine | cytosol | - | g.32186.CDS.2203 or g.32186.CDS.5230 or g.32186.CDS.2551 | -
Hydrolysis of L-methionyl-L-alanine | H2O + L-methionyl-L-alanine <-> L-alanine + L-methionine | cytosol | - | g.32186.CDS.2203 or g.32186.CDS.5230 or g.32186.CDS.2551 | -
Hydrolysis of Glycyl-L-methionine | Glycyl-L-methionine + H2O <-> Glycine + L-methionine | cytosol | - | g.32186.CDS.2203 or g.32186.CDS.5230 or g.32186.CDS.2551 | -
Hydrolysis of Glycyl-L-asparagine | Glycyl-L-asparagine + H2O <-> L-asparagine + Glycine | cytosol | - | g.32186.CDS.2203 or g.32186.CDS.5230 or g.32186.CDS.2551 | -
Hydrolysis of Glycyl-L-aspartate | Glycyl-L-aspartate + H2O <-> L-aspartate(1-) + Glycine | cytosol | - | g.32186.CDS.2203 or g.32186.CDS.5230 or g.32186.CDS.2551 | -
Hydrolysis of Glycyl-L-glutamine | Glycyl-L-glutamine + H2O <-> L-glutamine + Glycine | cytosol | - | g.32186.CDS.2203 or g.32186.CDS.5230 or g.32186.CDS.2551 | -
Hydrolysis of Glycyl-L-glutamate | Glycyl-L-glutamate + H2O <-> L-glutamate(1-) + Glycine | cytosol | - | g.32186.CDS.2203 or g.32186.CDS.5230 or g.32186.CDS.2551 | -
Hydrolysis of Glycylleucine | Glycylleucine + H2O <-> Glycine + L-leucine | cytosol | 3.4.11.2 | g.32186.CDS.2203 or g.32186.CDS.5230 or g.32186.CDS.2551 | -
Hydrolysis of Glycylphenylalanine | Glycylphenylalanine + H2O <-> Glycine + L-phenylalanine | cytosol | 3.4.11.2, 3.4.13 | g.32186.CDS.2203 or g.32186.CDS.5230 or g.32186.CDS.2551 | -
Hydrolysis of Prolylglycine | Glycylproline + H2O <-> Glycine + L-proline | cytosol | 3.4.13.18 | g.32186.CDS.2203 or g.32186.CDS.5230 or g.32186.CDS.2551 | -
Hydrolysis of Glycyl-L-tyrosine | Glycyl-L-tyrosine + H2O <-> Glycine + L-tyrosine | cytosol | - | g.32186.CDS.2203 or g.32186.CDS.5230 or g.32186.CDS.2551 | -
Gly-Cys aminopeptidase | Gly-Cys + H2O -> L-cysteine + Glycine | cytosol | - | g.32186.CDS.2203 or g.32186.CDS.5230 or g.32186.CDS.2551 | -